One subsystem of metaCyc (sthiele/pyasp), a genome-scale metabolic model of an organism or community that the file does not name: 17 reactions.
The model file names no subsystems; reactions are grouped by the subsystem or pathway that their identifiers have in BiGG, VMH, KEGG or MetaCyc, so a group may be only a fragment of its pathway.

1. (9Z,11E,14Z)-(13S)-hydroperoxyoctadeca-9,11,14-trienoate
   13(S)-hydroperoxylinolenate: C18H29O4 ⇌ H2O: H2O + 12,13(S)-epoxylinolenate: C18H27O3  (CCO-CYTOSOL)

2. (9Z)-(13S)-12,13-Epoxyoctadeca-9,11,15-trienoate isomerase
   12,13(S)-epoxylinolenate: C18H27O3 ⇌ 12-oxo-cis-10,15-phytodienoate: C18H27O3  (CCO-CYTOSOL)

3. RXN-10708
   jasmonoyl-CoA: C33H48N7O18P3S + H2O: H2O ⇌ H+: H + (+)-7-iso-jasmonate: C12H17O3 + coenzyme A: C21H32N7O16P3S  (CCO-CYTOSOL)

4. RXN-10699
   OPC8-3-ketoacyl-CoA: C39H58N7O19P3S + coenzyme A: C21H32N7O16P3S ⇌ acetyl-CoA: C23H34N7O17P3S + OPC6-CoA: C37H56N7O18P3S  (CCO-CYTOSOL)

5. RXN-10700
   OPC6-3-ketoacyl-CoA: C37H54N7O19P3S + coenzyme A: C21H32N7O16P3S ⇌ acetyl-CoA: C23H34N7O17P3S + OPC4-CoA: C35H52N7O18P3S  (CCO-CYTOSOL)

6. RXN-10701
   OPC4-3-ketoacyl-CoA: C35H50N7O19P3S + coenzyme A: C21H32N7O16P3S ⇌ acetyl-CoA: C23H34N7O17P3S + jasmonoyl-CoA: C33H48N7O18P3S  (CCO-CYTOSOL)

7. RXN-10707
   OPC4-CoA: C35H52N7O18P3S + oxygen: O2 ⇌ OPC4-trans-2-enoyl-CoA: C35H50N7O18P3S + hydrogen peroxide: H2O2  (CCO-CYTOSOL)

8. RXN-10705
   OPC4-trans-2-enoyl-CoA: C35H50N7O18P3S + H2O: H2O ⇌ OPC4-3-hydroxyacyl-CoA: C35H52N7O19P3S  (CCO-CYTOSOL)

9. RXN-10703
   NAD+: C21H26N7O14P2 + OPC4-3-hydroxyacyl-CoA: C35H52N7O19P3S ⇌ NADH: C21H27N7O14P2 + H+: H + OPC4-3-ketoacyl-CoA: C35H50N7O19P3S  (CCO-CYTOSOL)

10. RXN-10698
   NAD+: C21H26N7O14P2 + OPC8-3-hydroxyacyl-CoA: C39H60N7O19P3S ⇌ NADH: C21H27N7O14P2 + H+: H + OPC8-3-ketoacyl-CoA: C39H58N7O19P3S  (CCO-CYTOSOL)

11. RXN-10702
   NAD+: C21H26N7O14P2 + OPC6-3-hydroxyacyl-CoA: C37H56N7O19P3S ⇌ NADH: C21H27N7O14P2 + H+: H + OPC6-3-ketoacyl-CoA: C37H54N7O19P3S  (CCO-CYTOSOL)

12. rxn07677
   OPC-8:0: C18H29O3 + coenzyme A: C21H32N7O16P3S + ATP: C10H13N5O13P3 ⇌ H+: H + OPC8-CoA: C39H60N7O18P3S + AMP: C10H12N5O7P + diphosphate: HO7P2  (CCO-CYTOSOL)

13. RXN-10696
   OPC8-CoA: C39H60N7O18P3S + oxygen: O2 ⇌ OPC8-trans-2-enoyl-CoA: C39H58N7O18P3S + hydrogen peroxide: H2O2  (CCO-CYTOSOL)

14. RXN-10697
   OPC8-trans-2-enoyl-CoA: C39H58N7O18P3S + H2O: H2O ⇌ OPC8-3-hydroxyacyl-CoA: C39H60N7O19P3S  (CCO-CYTOSOL)

15. RXN-10706
   OPC6-CoA: C37H56N7O18P3S + oxygen: O2 ⇌ OPC6-trans-2-enoyl-CoA: C37H54N7O18P3S + hydrogen peroxide: H2O2  (CCO-CYTOSOL)

16. RXN-10704
   OPC6-trans-2-enoyl-CoA: C37H54N7O18P3S + H2O: H2O ⇌ OPC6-3-hydroxyacyl-CoA: C37H56N7O19P3S  (CCO-CYTOSOL)

17. RXN-745
   (+)-7-iso-jasmonate: C12H17O3 ⇌ (-)-jasmonate: C12H17O3  (CCO-CYTOSOL)

Subsystem: jasmonic acid biosynthesis